A KEGG organism pathway
Organism: Salmonella enterica subsp. enterica serovar Typhimurium T000240 (Prokaryotes > Bacteria > Enterobacteria > Salmonella)
Projected from a reference pathway through KEGG orthologs, so not all of it need apply to this organism.

Reaction sequence 1:
Step 1: beta-D-Glucose 6-phosphate => D-Glucono-1,5-lactone 6-phosphate. beta-D-Glucose 6-phosphate + NADP+ <=> D-Glucono-1,5-lactone 6-phosphate + NADPH + H+ (R02736, EC 1.1.1.363, 1.1.1.49). Catalysed by glucose-6-phosphate 1-dehydrogenase: STMDT12_C19110. Alternatively: beta-D-Glucose 6-phosphate + NAD+ <=> D-Glucono-1,5-lactone 6-phosphate + NADH + H+ (R10907, EC 1.1.1.363). Catalysed by glucose-6-phosphate 1-dehydrogenase: STMDT12_C19110.
Step 2: D-Glucono-1,5-lactone 6-phosphate => 6-Phospho-D-gluconate. D-Glucono-1,5-lactone 6-phosphate + H2O <=> 6-Phospho-D-gluconate (R02035, EC 3.1.1.31). Catalysed by 6-phosphogluconolactonase: STMDT12_C08380.
Step 3: 6-Phospho-D-gluconate => D-Ribulose 5-phosphate. 6-Phospho-D-gluconate + NADP+ <=> D-Ribulose 5-phosphate + CO2 + NADPH + H+ (R01528, EC 1.1.1.44). Catalysed by 6-phosphogluconate dehydrogenase: STMDT12_C21030. Alternatively: 6-Phospho-D-gluconate + NAD+ <=> D-Ribulose 5-phosphate + CO2 + NADH + H+ (R10221, EC 1.1.1.343). Catalysed by 6-phosphogluconate dehydrogenase: STMDT12_C21030.
Step 4: D-Ribulose 5-phosphate <=> D-Xylulose 5-phosphate (R01529, EC 5.1.3.1). Catalysed by ribulose-phosphate 3-epimerase: STMDT12_C35380, STMDT12_C42270.
Step 5: From the product of step 3: D-Ribulose 5-phosphate <=> D-Ribose 5-phosphate. D-Ribose 5-phosphate <=> D-Ribulose 5-phosphate (R01056, EC 5.3.1.6). Catalysed by ribose 5-phosphate isomerase A: STMDT12_C31160.
Step 6: D-Ribose 5-phosphate + D-Xylulose 5-phosphate <=> Sedoheptulose 7-phosphate + D-Glyceraldehyde 3-phosphate. Sedoheptulose 7-phosphate + D-Glyceraldehyde 3-phosphate <=> D-Ribose 5-phosphate + D-Xylulose 5-phosphate (R01641, EC 2.2.1.1). Catalysed by transketolase: STMDT12_C23610, STMDT12_C23620, STMDT12_C24930, STMDT12_C31290.
Step 7: Sedoheptulose 7-phosphate + D-Glyceraldehyde 3-phosphate <=> D-Erythrose 4-phosphate + D-Fructose 6-phosphate (R08575, EC 2.2.1.2). Catalysed by transaldolase: STMDT12_C00060, STMDT12_C24920.
Step 8: D-Erythrose 4-phosphate + D-Xylulose 5-phosphate <=> D-Fructose 6-phosphate + D-Glyceraldehyde 3-phosphate. D-Fructose 6-phosphate + D-Glyceraldehyde 3-phosphate <=> D-Erythrose 4-phosphate + D-Xylulose 5-phosphate (R01067, EC 2.2.1.1). Catalysed by transketolase: STMDT12_C23610, STMDT12_C23620, STMDT12_C24930, STMDT12_C31290.
Step 9: D-Fructose 6-phosphate <=> alpha-D-Glucose 6-phosphate. alpha-D-Glucose 6-phosphate <=> D-Fructose 6-phosphate (R13199, EC 5.3.1.9). Catalysed by glucose-6-phosphate isomerase: pgi (STMDT12_C43560); glucose-6-phosphate isomerase, archaeal: STMDT12_C28090.
Step 10: alpha-D-Glucose 6-phosphate <=> beta-D-Glucose 6-phosphate (R02739, EC 5.3.1.9). Catalysed by glucose-6-phosphate isomerase: pgi; glucose-6-phosphate isomerase, archaeal: STMDT12_C28090.

Reaction sequence 2:
Step 1: D-Ribulose 5-phosphate + Formaldehyde <=> D-arabino-Hex-3-ulose 6-phosphate (R05338, EC 4.1.2.43). Catalysed by 3-hexulose-6-phosphate synthase: STMDT12_C28070.
Step 2: D-arabino-Hex-3-ulose 6-phosphate <=> D-Fructose 6-phosphate (R05339, EC 5.3.1.27). Catalysed by 6-phospho-3-hexuloisomerase: STMDT12_C28080.
Step 3: D-Fructose 6-phosphate => D-Fructose 1,6-bisphosphate. ATP + D-Fructose 6-phosphate <=> ADP + D-Fructose 1,6-bisphosphate (R00756, EC 2.7.1.11). Catalysed by 6-phosphofructokinase 1: STMDT12_C42090; 6-phosphofructokinase 2: STMDT12_C13430.
Step 4: D-Fructose 1,6-bisphosphate <=> D-Glyceraldehyde 3-phosphate. D-Fructose 1,6-bisphosphate <=> Glycerone phosphate + D-Glyceraldehyde 3-phosphate (R01068, EC 4.1.2.13). Catalysed by fructose-bisphosphate aldolase, class II: STMDT12_C31210; fructose-bisphosphate aldolase, class I: STMDT12_C21620.

Reaction sequence 3:
Step 1: beta-D-Glucose 6-phosphate => D-Glucono-1,5-lactone 6-phosphate. Reaction R02736 (STMDT12_C19110), as in step 1 of reaction sequence 1.
Step 2: D-Glucono-1,5-lactone 6-phosphate => 6-Phospho-D-gluconate. Reaction R02035 (STMDT12_C08380), as in step 2 of reaction sequence 1.
Step 3: 6-Phospho-D-gluconate => 2-Dehydro-3-deoxy-6-phospho-D-gluconate. 6-Phospho-D-gluconate <=> 2-Dehydro-3-deoxy-6-phospho-D-gluconate + H2O (R02036, EC 4.2.1.12). Catalysed by phosphogluconate dehydratase: STMDT12_C19100.
Step 4: 2-Dehydro-3-deoxy-6-phospho-D-gluconate <=> D-Glyceraldehyde 3-phosphate + Pyruvate (R05605, EC 4.1.2.14). Catalysed by 2-dehydro-3-deoxyphosphogluconate aldolase / (4S)-4-hydroxy-2-oxoglutarate aldolase: STMDT12_C19090; 2-dehydro-3-deoxy-phosphogluconate aldolase: STMDT12_C38240.

Further reactions:
  D-Ribose 5-phosphate <=> 5-Phospho-alpha-D-ribose 1-diphosphate. ATP + D-Ribose 5-phosphate <=> AMP + 5-Phospho-alpha-D-ribose 1-diphosphate (R01049, EC 2.7.6.1). Catalysed by ribose-phosphate pyrophosphokinase: STMDT12_C18010.
  2-Dehydro-3-deoxy-D-gluconate => 2-Dehydro-3-deoxy-6-phospho-D-gluconate. ATP + 2-Dehydro-3-deoxy-D-gluconate <=> ADP + 2-Dehydro-3-deoxy-6-phospho-D-gluconate (R01541, EC 2.7.1.45). Catalysed by 2-dehydro-3-deoxygluconokinase: STMDT12_C36670.
  D-Fructose 1,6-bisphosphate => D-Fructose 6-phosphate. D-Fructose 1,6-bisphosphate + H2O <=> D-Fructose 6-phosphate + Orthophosphate (R00762, EC 3.1.3.11). Catalysed by fructose-1,6-bisphosphatase II: glpX (STMDT12_C42320); fructose-1,6-bisphosphatase I: STMDT12_C45430.
  alpha-D-Glucose 6-phosphate <=> beta-D-Fructose 6-phosphate (R02740, EC 5.3.1.9). Catalysed by glucose-6-phosphate isomerase: pgi; glucose-6-phosphate isomerase, archaeal: STMDT12_C28090.
  D-Gluconic acid => 6-Phospho-D-gluconate. ATP + D-Gluconic acid <=> ADP + 6-Phospho-D-gluconate (R01737, EC 2.7.1.12). Catalysed by gluconokinase: gntK (STMDT12_C35960), idnK (STMDT12_C46130).
  D-Gluconic acid <=> 2-Keto-D-gluconic acid. D-Gluconic acid + NADP+ <=> 2-Keto-D-gluconic acid + NADPH + H+ (R01739, EC 1.1.1.215). Catalysed by glyoxylate/hydroxypyruvate/2-ketogluconate reductase: STMDT12_C37030.
  D-Ribose <=> D-Ribose 5-phosphate. ATP + D-Ribose <=> ADP + D-Ribose 5-phosphate (R01051, EC 2.7.1.15). Catalysed by ribokinase: STMDT12_C40470.
  alpha-D-Ribose 1-phosphate <=> D-Ribose 5-phosphate (R01057, EC 5.4.2.2, 5.4.2.7). Catalysed by phosphoglucomutase: STMDT12_C07540; phosphopentomutase: STMDT12_C46940.
  2-Deoxy-D-ribose 1-phosphate <=> 2-Deoxy-D-ribose 5-phosphate (R02749, EC 5.4.2.7). Catalysed by phosphopentomutase: STMDT12_C46940.
  2-Deoxy-D-ribose 5-phosphate <=> D-Glyceraldehyde 3-phosphate. 2-Deoxy-D-ribose 5-phosphate <=> D-Glyceraldehyde 3-phosphate + Acetaldehyde (R01066, EC 4.1.2.4). Catalysed by deoxyribose-phosphate aldolase: STMDT12_C46920.
  Deoxyribose <=> 2-Deoxy-D-ribose 5-phosphate. 2-Deoxy-D-ribose 5-phosphate + ADP <=> Deoxyribose + ATP (R02750, EC 2.7.1.15, 2.7.1.229). Catalysed by ribokinase: STMDT12_C40470; deoxyribokinase: STMDT12_C39520.
  D-Glucose => D-Glucono-1,5-lactone. D-Glucose + Ubiquinone <=> D-Glucono-1,5-lactone + Ubiquinol (R06620, EC 1.1.5.2). Catalysed by quinoprotein glucose dehydrogenase: STMDT12_C01700.
  2-Amino-2-deoxy-D-gluconate => D-Glucosaminate-6-phosphate. 2-Amino-2-deoxy-D-gluconate + Protein N(pi)-phospho-L-histidine <=> D-Glucosaminate-6-phosphate + Protein histidine (R10407, EC 2.7.1.203). Catalysed by D-glucosaminate PTS system EIIA component: STMDT12_C38290; D-glucosaminate PTS system EIIB component: STMDT12_C38280; D-glucosaminate PTS system EIIC component: STMDT12_C38270; D-glucosaminate PTS system EIID component: STMDT12_C38260.
  D-Glucosaminate-6-phosphate => 2-Dehydro-3-deoxy-6-phospho-D-gluconate. D-Glucosaminate-6-phosphate <=> 2-Dehydro-3-deoxy-6-phospho-D-gluconate + Ammonia (R10408, EC 4.3.1.29). Catalysed by D-glucosaminate-6-phosphate ammonia-lyase: STMDT12_C38250.

Name of this pathway: Pentose phosphate pathway - Salmonella enterica subsp. enterica serovar Typhimurium T000240
KEGG pathway sem00030
Class: Metabolism > Carbohydrate metabolism

Modules complete in this genome:
  Glucuronate degradation, glucuronate => pyruvate + glyceraldehyde-3P (M00061)
  Formaldehyde assimilation, ribulose monophosphate pathway (M00345)
  Pentose phosphate pathway (Pentose phosphate cycle) (M00004)
  PRPP biosynthesis, ribose-5P => PRPP (M00005)
  Pentose phosphate pathway, oxidative phase, glucose-6P => ribulose-5P (M00006)
  Pentose phosphate pathway, non-oxidative phase, fructose-6P => ribose-5P (M00007)
  Entner-Doudoroff pathway, glucose-6P => glyceraldehyde-3P + pyruvate (M00008)
  Pentose phosphate pathway, archaea, fructose-6P => ribose-5P (M00580)
